# Metabolic pathways - Flavobacterium keumense (part 3 of 5)
KEGG pathway fke01100
Organism: Flavobacterium keumense (Prokaryotes > Bacteria > Bacteroidota > Flavobacterium)
The steps and any description are KEGG's general ones. This genome's genes are matched to them by orthology.
Only part of this genome's gene assignments is listed here.

KDO2-lipid A biosynthesis, Raetz pathway, LpxL-LpxM type (module M00060, partly present):
Step 8: 3-Deoxy-D-manno-octulosonyl-lipid IV(A) <=> KDO2-lipid IVA. 3-Deoxy-D-manno-octulosonyl-lipid IV(A) + CMP-3-deoxy-D-manno-octulosonate <=> KDO2-lipid IVA + CMP (R05074, EC 2.4.99.13). Catalysed by 3-deoxy-D-manno-octulosonic-acid transferase: MG292_01150.
Step 9: KDO2-lipid IVA <=> Lauroyl-KDO2-lipid IV(A). Dodecanoyl-[acyl-carrier protein] + KDO2-lipid IVA <=> Lauroyl-KDO2-lipid IV(A) + Acyl-carrier protein (R05146, EC 2.3.1.241). Catalysed by Kdo2-lipid IVA lauroyltransferase/acyltransferase: MG292_10010.
Step 10: Lauroyl-KDO2-lipid IV(A) <=> KDO2-lipid A. Reaction R05075.

Glycolysis (Embden-Meyerhof pathway), glucose => pyruvate (module M00001, partly present):
Step 1: alpha-D-Glucose <=> alpha-D-Glucose 6-phosphate. Reaction R01786 or R02189 or R09085.
Step 2: alpha-D-Glucose 6-phosphate <=> D-Fructose 6-phosphate (R13199, EC 5.3.1.9). Catalysed by glucose-6-phosphate isomerase: pgi (MG292_03635).
Step 3: D-Fructose 6-phosphate <=> D-Fructose 1,6-bisphosphate. ATP + D-Fructose 6-phosphate <=> ADP + D-Fructose 1,6-bisphosphate (R00756, EC 2.7.1.11). Catalysed by 6-phosphofructokinase 1: pfkA (MG292_09690).
Step 4: D-Fructose 1,6-bisphosphate <=> Glycerone phosphate + D-Glyceraldehyde 3-phosphate. Reaction R01068 (fbaA), as in step 5 of module M00165.
Step 5: Glycerone phosphate <=> D-Glyceraldehyde 3-phosphate. Reaction R01015 (tpiA), as in step 1 of module M00002.
Step 6: D-Glyceraldehyde 3-phosphate <=> 3-Phospho-D-glyceroyl phosphate. Reaction R01061 (gap), as in step 2 of module M00002.
Step 7: 3-Phospho-D-glyceroyl phosphate <=> 3-Phospho-D-glycerate. Reaction R01512 (MG292_03220), as in step 3 of module M00002.
Step 8: 3-Phospho-D-glycerate <=> 2-Phospho-D-glycerate. Reaction R01518 (gpmI), as in step 4 of module M00002.
Step 9: 2-Phospho-D-glycerate <=> Phosphoenolpyruvate. Reaction R00658 (eno), as in step 5 of module M00002.
Step 10: Phosphoenolpyruvate <=> Pyruvate. Reaction R00200 (pyk), as in step 6 of module M00002.

Lysine biosynthesis, succinyl-DAP pathway, aspartate => lysine (module M00016, partly present):
Step 1: L-Aspartate <=> 4-Phospho-L-aspartate. Reaction R00480 (MG292_01660, thrA), as in step 1 of module M00527.
Step 2: 4-Phospho-L-aspartate <=> L-Aspartate 4-semialdehyde. Reaction R02291 (MG292_04300), as in step 2 of module M00527.
Step 3: L-Aspartate 4-semialdehyde <=> (2S,4S)-4-Hydroxy-2,3,4,5-tetrahydrodipicolinate. Reaction R10147 (dapA), as in step 3 of module M00527.
Step 4: (2S,4S)-4-Hydroxy-2,3,4,5-tetrahydrodipicolinate <=> 2,3,4,5-Tetrahydrodipicolinate. Reaction R04198 (dapB), as in step 4 of module M00527. Alternatively: Reaction R04199 (dapB), as in step 4 of module M00527.
Step 5: 2,3,4,5-Tetrahydrodipicolinate <=> N-Succinyl-2-L-amino-6-oxoheptanedioate. Succinyl-CoA + 2,3,4,5-Tetrahydrodipicolinate + H2O <=> CoA + N-Succinyl-2-L-amino-6-oxoheptanedioate (R04365, EC 2.3.1.117). Catalysed by 2,3,4,5-tetrahydropyridine-2,6-dicarboxylate N-succinyltransferase: MG292_07380.
Step 6: N-Succinyl-2-L-amino-6-oxoheptanedioate <=> N-Succinyl-LL-2,6-diaminoheptanedioate. N-Succinyl-LL-2,6-diaminoheptanedioate + 2-Oxoglutarate <=> N-Succinyl-2-L-amino-6-oxoheptanedioate + L-Glutamate (R04475, EC 2.6.1.17). Catalysed by acetylornithine/N-succinyldiaminopimelate aminotransferase: MG292_07485, MG292_09550.
Step 7: N-Succinyl-LL-2,6-diaminoheptanedioate <=> LL-2,6-Diaminoheptanedioate. Reaction R02734.
Step 8: LL-2,6-Diaminoheptanedioate <=> meso-2,6-Diaminoheptanedioate. Reaction R02735 (dapF), as in step 6 of module M00527.
Step 9: meso-2,6-Diaminoheptanedioate <=> L-Lysine. Reaction R00451 (lysA), as in step 7 of module M00527.

Reductive citrate cycle (Arnon-Buchanan cycle) (module M00173, partly present):
Step 1: Acetyl-CoA <=> Pyruvate. Reaction R01196 or R10866.
Step 2: Pyruvate <=> Phosphoenolpyruvate. Reaction R00199 or R00206.
Step 3: Phosphoenolpyruvate <=> Oxaloacetate. Orthophosphate + Oxaloacetate <=> H2O + Phosphoenolpyruvate + CO2 (R00345, EC 4.1.1.31). Catalysed by phosphoenolpyruvate carboxylase: MG292_08420.
Alternative to steps 2-3: Pyruvate <=> Oxaloacetate. ATP + Pyruvate + HCO3- <=> ADP + Orthophosphate + Oxaloacetate (R00344, EC 6.4.1.1). Catalysed by pyruvate carboxylase subunit A: accC (MG292_07225).
Step 4: Oxaloacetate <=> (S)-Malate. Reaction R00342 (mdh), as in step 7 of module M00011.
Step 5: (S)-Malate <=> Fumarate. Reaction R01082 (MG292_03360), as in step 6 of module M00011.
Step 6: Fumarate <=> Succinate. Reaction R02164 (MG292_03820, MG292_03825), as in step 5 of module M00011.
Step 7: Succinate <=> Succinyl-CoA. Reaction R00405 (sucD, sucC), as in step 4 of module M00011.
Step 8: Succinyl-CoA <=> 2-Oxoglutarate. Reaction R01197.
Step 9: 2-Oxoglutarate <=> Isocitrate. Reaction R00267 (MG292_10445), as in step 3 of module M00010.
Step 10: Isocitrate <=> cis-Aconitate. Reaction R01900 (MG292_00095), as in step 2 of module M00010.
Step 11: cis-Aconitate <=> Citrate. Reaction R01325 (MG292_00095), as in step 2 of module M00010.
Step 12: Citrate <=> (3S)-Citryl-CoA. Reaction R01322.
Step 13: (3S)-Citryl-CoA <=> Oxaloacetate + Acetyl-CoA. Reaction R00354.

Riboflavin biosynthesis, plants and bacteria, GTP => riboflavin/FMN/FAD (module M00125, partly present):
Step 1: GTP <=> 2,5-Diamino-6-(5-phospho-D-ribosylamino)pyrimidin-4(3H)-one. GTP + 4 H2O <=> Formate + 2,5-Diamino-6-(5-phospho-D-ribosylamino)pyrimidin-4(3H)-one + 2 Orthophosphate (R00425, EC 3.5.4.25). Catalysed by 3,4-dihydroxy 2-butanone 4-phosphate synthase / GTP cyclohydrolase II: ribB (MG292_08155).
Step 2: 2,5-Diamino-6-(5-phospho-D-ribosylamino)pyrimidin-4(3H)-one <=> 5-Amino-6-(5'-phosphoribosylamino)uracil. 2,5-Diamino-6-(5-phospho-D-ribosylamino)pyrimidin-4(3H)-one + H2O <=> 5-Amino-6-(5'-phosphoribosylamino)uracil + Ammonia (R03459, EC 3.5.4.26). Catalysed by diaminohydroxyphosphoribosylaminopyrimidine deaminase / 5-amino-6-(5-phosphoribosylamino)uracil reductase: ribD (MG292_11280).
Step 3: 5-Amino-6-(5'-phosphoribosylamino)uracil <=> 5-Amino-6-(5'-phospho-D-ribitylamino)uracil. 5-Amino-6-(5'-phospho-D-ribitylamino)uracil + NADP+ <=> 5-Amino-6-(5'-phosphoribosylamino)uracil + NADPH + H+ (R03458, EC 1.1.1.193). Catalysed by diaminohydroxyphosphoribosylaminopyrimidine deaminase / 5-amino-6-(5-phosphoribosylamino)uracil reductase: ribD.
Step 4: 5-Amino-6-(5'-phospho-D-ribitylamino)uracil <=> 5-Amino-6-(1-D-ribitylamino)uracil. Reaction R07280.
Step 5: New starting compound: D-Ribulose 5-phosphate <=> L-3,4-Dihydroxybutan-2-one 4-phosphate. D-Ribulose 5-phosphate <=> L-3,4-Dihydroxybutan-2-one 4-phosphate + Formate (R07281, EC 4.1.99.12). Catalysed by 3,4-dihydroxy 2-butanone 4-phosphate synthase / GTP cyclohydrolase II: ribB.
Step 6: 5-Amino-6-(1-D-ribitylamino)uracil + L-3,4-Dihydroxybutan-2-one 4-phosphate <=> 6,7-Dimethyl-8-(D-ribityl)lumazine. 5-Amino-6-(1-D-ribitylamino)uracil + L-3,4-Dihydroxybutan-2-one 4-phosphate <=> 6,7-Dimethyl-8-(D-ribityl)lumazine + 2 H2O + Orthophosphate (R04457, EC 2.5.1.78). Catalysed by 6,7-dimethyl-8-ribityllumazine synthase: ribH (MG292_10950).
Step 7: 6,7-Dimethyl-8-(D-ribityl)lumazine <=> Riboflavin. 2 6,7-Dimethyl-8-(D-ribityl)lumazine <=> Riboflavin + 5-Amino-6-(1-D-ribitylamino)uracil (R00066, EC 2.5.1.9). Catalysed by riboflavin synthase: MG292_03850.
Step 8: Riboflavin <=> FMN. ATP + Riboflavin <=> ADP + FMN (R00549, EC 2.7.1.26). Catalysed by riboflavin kinase / FMN adenylyltransferase: MG292_04005.
Step 9: FMN <=> FAD. ATP + FMN <=> Diphosphate + FAD (R00161, EC 2.7.7.2). Catalysed by riboflavin kinase / FMN adenylyltransferase: MG292_04005.

Pentose phosphate pathway (Pentose phosphate cycle) (module M00004, partly present):
Step 1: beta-D-Glucose 6-phosphate <=> D-Glucono-1,5-lactone 6-phosphate. Reaction R02736 or R10907.
Step 2: D-Glucono-1,5-lactone 6-phosphate <=> 6-Phospho-D-gluconate. D-Glucono-1,5-lactone 6-phosphate + H2O <=> 6-Phospho-D-gluconate (R02035, EC 3.1.1.31). Catalysed by 6-phosphogluconolactonase: MG292_06185.
Step 3: 6-Phospho-D-gluconate <=> D-Ribulose 5-phosphate. Reaction R01528 or R10221.
Step 4: D-Ribulose 5-phosphate <=> D-Xylulose 5-phosphate. Reaction R01529 (rpe), as in step 4 of module M00007.
Step 5: From the product of step 3: D-Ribulose 5-phosphate <=> D-Ribose 5-phosphate. Reaction R01056 (rpiB), as in step 5 of module M00007.
Step 6: D-Ribose 5-phosphate + D-Xylulose 5-phosphate <=> Sedoheptulose 7-phosphate + D-Glyceraldehyde 3-phosphate. Reaction R01641 (MG292_06970, MG292_06975), as in step 3 of module M00007.
Step 7: Sedoheptulose 7-phosphate + D-Glyceraldehyde 3-phosphate <=> D-Erythrose 4-phosphate + D-Fructose 6-phosphate. Reaction R08575 (fsa), as in step 2 of module M00007.
Step 8: D-Erythrose 4-phosphate + D-Xylulose 5-phosphate <=> D-Fructose 6-phosphate + D-Glyceraldehyde 3-phosphate. Reaction R01067 (MG292_06970, MG292_06975), as in step 1 of module M00007.
Step 9: D-Fructose 6-phosphate <=> alpha-D-Glucose 6-phosphate. Reaction R13199 (pgi), as in step 2 of module M00001.
Step 10: alpha-D-Glucose 6-phosphate <=> beta-D-Glucose 6-phosphate (R02739, EC 5.3.1.9). Catalysed by glucose-6-phosphate isomerase: pgi.

Menaquinone biosynthesis, chorismate (+ polyprenyl-PP) => menaquinol (module M00116, partly present):
Step 1: Chorismate <=> Isochorismate (R01717, EC 5.4.4.2). Catalysed by isochorismate synthase: MG292_10185.
Step 2: Isochorismate <=> 2-Succinyl-5-enolpyruvyl-6-hydroxy-3-cyclohexene-1-carboxylate. Isochorismate + 2-Oxoglutarate <=> 2-Succinyl-5-enolpyruvyl-6-hydroxy-3-cyclohexene-1-carboxylate + CO2 (R08165, EC 2.2.1.9). Catalysed by 2-succinyl-5-enolpyruvyl-6-hydroxy-3-cyclohexene-1-carboxylate synthase: menD (MG292_09370).
Step 3: 2-Succinyl-5-enolpyruvyl-6-hydroxy-3-cyclohexene-1-carboxylate <=> (1R,6R)-6-Hydroxy-2-succinylcyclohexa-2,4-diene-1-carboxylate. Reaction R08166.
Step 4: (1R,6R)-6-Hydroxy-2-succinylcyclohexa-2,4-diene-1-carboxylate <=> 2-Succinylbenzoate. Reaction R04031.
Step 5: 2-Succinylbenzoate <=> 2-Succinylbenzoyl-CoA. ATP + 2-Succinylbenzoate + CoA <=> AMP + Diphosphate + 2-Succinylbenzoyl-CoA (R04030, EC 6.2.1.26). Catalysed by o-succinylbenzoate---CoA ligase: MG292_09840.
Step 6: 2-Succinylbenzoyl-CoA <=> 1,4-Dihydroxy-2-naphthoyl-CoA. 2-Succinylbenzoyl-CoA <=> 1,4-Dihydroxy-2-naphthoyl-CoA + H2O (R07263, EC 4.1.3.36). Catalysed by naphthoate synthase: MG292_07900.
Step 7: 1,4-Dihydroxy-2-naphthoyl-CoA <=> 1,4-Dihydroxy-2-naphthoate. 1,4-Dihydroxy-2-naphthoyl-CoA + H2O <=> 1,4-Dihydroxy-2-naphthoate + CoA (R07262, EC 3.1.2.28). Catalysed by 1,4-dihydroxy-2-naphthoyl-CoA hydrolase: MG292_10190.
Step 8: 1,4-Dihydroxy-2-naphthoate + all-trans-Polyprenyl diphosphate <=> Demethylmenaquinol. all-trans-Polyprenyl diphosphate + 1,4-Dihydroxy-2-naphthoate <=> Demethylmenaquinol + Diphosphate + CO2 (R10757, EC 2.5.1.74). Catalysed by 1,4-dihydroxy-2-naphthoate polyprenyltransferase: menA (MG292_07905).
Step 9: Demethylmenaquinol <=> Menaquinol. Demethylmenaquinol + S-Adenosyl-L-methionine <=> Menaquinol + S-Adenosyl-L-homocysteine (R09736, EC 2.1.1.163). Catalysed by demethylmenaquinone methyltransferase / 2-methoxy-6-polyprenyl-1,4-benzoquinol methylase: ubiE (MG292_04775).

Siroheme biosynthesis, glutamyl-tRNA => siroheme (module M00846, partly present):
Step 1: L-Glutamyl-tRNA(Glu) <=> (S)-4-Amino-5-oxopentanoate. Reaction R04109 (hemA), as in step 2 of module M00121.
Step 2: (S)-4-Amino-5-oxopentanoate <=> 5-Aminolevulinate. Reaction R02272 (hemL), as in step 3 of module M00121.
Step 3: 5-Aminolevulinate <=> Porphobilinogen. Reaction R00036 (hemB), as in step 4 of module M00121.
Step 4: Porphobilinogen <=> Hydroxymethylbilane. Reaction R00084 (hemC), as in step 5 of module M00121.
Step 5: Hydroxymethylbilane <=> Uroporphyrinogen III. Reaction R03165 (MG292_01910), as in step 6 of module M00121.
Step 6: Uroporphyrinogen III <=> Precorrin 2. 2 S-Adenosyl-L-methionine + Uroporphyrinogen III <=> 2 S-Adenosyl-L-homocysteine + Precorrin 2 (R03194, EC 2.1.1.107). Catalysed by uroporphyrin-III C-methyltransferase: cobA (MG292_04905).
Step 7: Precorrin 2 <=> Sirohydrochlorin. Precorrin 2 + NAD+ <=> Sirohydrochlorin + NADH + H+ (R03947, EC 1.3.1.76). Catalysed by precorrin-2 dehydrogenase: MG292_04910.
Step 8: Sirohydrochlorin <=> Siroheme. Reaction R02864.

NAD biosynthesis, tryptophan => quinolinate => NAD (module M00912, partly present):
Step 1: L-Tryptophan <=> L-Formylkynurenine. L-Tryptophan + Oxygen <=> L-Formylkynurenine (R00678, EC 1.13.11.11). Catalysed by tryptophan 2,3-dioxygenase: MG292_03625.
Step 2: L-Formylkynurenine <=> L-Kynurenine. Reaction R01959.
Step 3: L-Kynurenine <=> 3-Hydroxy-L-kynurenine. L-Kynurenine + Oxygen + NADPH + H+ <=> 3-Hydroxy-L-kynurenine + NADP+ + H2O (R01960, EC 1.14.13.9). Catalysed by kynurenine 3-monooxygenase: MG292_05010.
Step 4: 3-Hydroxy-L-kynurenine <=> 3-Hydroxyanthranilate. 3-Hydroxy-L-kynurenine + H2O <=> 3-Hydroxyanthranilate + L-Alanine (R02668, EC 3.7.1.3). Catalysed by kynureninase: kynU (MG292_04995).
Step 5: 3-Hydroxyanthranilate <=> 2-Amino-3-carboxymuconate semialdehyde. 3-Hydroxyanthranilate + Oxygen <=> 2-Amino-3-carboxymuconate semialdehyde (R02665, EC 1.13.11.6). Catalysed by 3-hydroxyanthranilate 3,4-dioxygenase: MG292_02240.
Step 6: 2-Amino-3-carboxymuconate semialdehyde <=> Quinolinate. Quinolinate + H2O <=> 2-Amino-3-carboxymuconate semialdehyde (R04293). Non-enzymatic.
Step 7: Quinolinate <=> Nicotinate D-ribonucleotide. Nicotinate D-ribonucleotide + Diphosphate + CO2 <=> Quinolinate + 5-Phospho-alpha-D-ribose 1-diphosphate (R03348, EC 2.4.2.19). Catalysed by nicotinate-nucleotide pyrophosphorylase (carboxylating): nadC (MG292_09105).
Step 8: Nicotinate D-ribonucleotide <=> Deamino-NAD+. ATP + Nicotinate D-ribonucleotide <=> Diphosphate + Deamino-NAD+ (R03005, EC 2.7.7.18). Catalysed by nicotinate-nucleotide adenylyltransferase: MG292_02145.
Step 9: Deamino-NAD+ <=> NAD+. ATP + Deamino-NAD+ + Ammonia <=> AMP + Diphosphate + NAD+ (R00189, EC 6.3.1.5). Catalysed by NAD+ synthase: nadE (MG292_00935).

De novo pyrimidine biosynthesis, glutamine (+ PRPP) => UMP (module M00051, partly present):
Step 1: L-Glutamine <=> Carbamoyl phosphate. 2 ATP + L-Glutamine + HCO3- + H2O <=> 2 ADP + Orthophosphate + L-Glutamate + Carbamoyl phosphate (R00575, EC 6.3.5.5). Catalysed by carbamoyl-phosphate synthase large subunit: carB (MG292_10540); carbamoyl-phosphate synthase small subunit: carA (MG292_05535).
Step 2: Carbamoyl phosphate <=> N-Carbamoyl-L-aspartate. Carbamoyl phosphate + L-Aspartate <=> Orthophosphate + N-Carbamoyl-L-aspartate (R01397, EC 2.1.3.2). Catalysed by aspartate carbamoyltransferase catalytic subunit: MG292_08295.
Step 3: N-Carbamoyl-L-aspartate <=> (S)-Dihydroorotate. (S)-Dihydroorotate + H2O <=> N-Carbamoyl-L-aspartate (R01993, EC 3.5.2.3). Catalysed by dihydroorotase: MG292_01895, MG292_06175.
Step 4: (S)-Dihydroorotate <=> Orotate. (S)-Dihydroorotate + Quinone <=> Orotate + Hydroquinone (R01868, EC 1.3.5.2). Catalysed by dihydroorotate dehydrogenase: MG292_06370.
Step 5: Orotate + 5-Phospho-alpha-D-ribose 1-diphosphate <=> Orotidine 5'-phosphate. Orotidine 5'-phosphate + Diphosphate <=> Orotate + 5-Phospho-alpha-D-ribose 1-diphosphate (R01870, EC 2.4.2.10). Catalysed by orotate phosphoribosyltransferase: pyrE (MG292_07545).
Step 6: Orotidine 5'-phosphate <=> UMP. Orotidine 5'-phosphate <=> UMP + CO2 (R00965, EC 4.1.1.23). Catalysed by orotidine-5'-phosphate decarboxylase: pyrF (MG292_11050).

Arginine biosynthesis, glutamate => acetylcitrulline => arginine (module M00845, partly present):
Step 1: L-Glutamate <=> N-Acetyl-L-glutamate. Reaction R00259.
Step 2: N-Acetyl-L-glutamate <=> N-Acetyl-L-glutamate 5-phosphate. ATP + N-Acetyl-L-glutamate <=> ADP + N-Acetyl-L-glutamate 5-phosphate (R02649, EC 2.7.2.8). Catalysed by acetylglutamate kinase: argB (MG292_09570).
Step 3: N-Acetyl-L-glutamate 5-phosphate <=> N-Acetyl-L-glutamate 5-semialdehyde. N-Acetyl-L-glutamate 5-semialdehyde + Orthophosphate + NADP+ <=> N-Acetyl-L-glutamate 5-phosphate + NADPH + H+ (R03443, EC 1.2.1.38). Catalysed by N-acetyl-gamma-glutamyl-phosphate reductase: argC (MG292_09545).
Step 4: N-Acetyl-L-glutamate 5-semialdehyde <=> N-Acetylornithine. N-Acetylornithine + 2-Oxoglutarate <=> N-Acetyl-L-glutamate 5-semialdehyde + L-Glutamate (R02283, EC 2.6.1.11). Catalysed by acetylornithine/N-succinyldiaminopimelate aminotransferase: MG292_07485, MG292_09550.
Step 5: N-Acetylornithine + Carbamoyl phosphate <=> N-Acetyl-L-citrulline. Reaction R07245.
Step 6: N-Acetyl-L-citrulline <=> L-Citrulline. N-Acetyl-L-citrulline + H2O <=> Acetate + L-Citrulline (R09107, EC 3.5.1.16). Catalysed by acetylornithine deacetylase: MG292_09575.
Step 7: L-Citrulline + L-Aspartate <=> N-(L-Arginino)succinate. ATP + L-Citrulline + L-Aspartate <=> AMP + Diphosphate + N-(L-Arginino)succinate (R01954, EC 6.3.4.5). Catalysed by argininosuccinate synthase: MG292_09540.
Step 8: N-(L-Arginino)succinate <=> L-Arginine + Fumarate. N-(L-Arginino)succinate <=> Fumarate + L-Arginine (R01086, EC 4.3.2.1). Catalysed by argininosuccinate lyase: argH (MG292_09580).

PreQ1 biosynthesis, GTP => 7-Aminomethyl-7-deazaguanine (module M00988, partly present):
Step 1: GTP <=> Formamidopyrimidine nucleoside triphosphate. Reaction R00428 (folE), as in step 1 of module M00126.
Step 2: Formamidopyrimidine nucleoside triphosphate <=> 2,5-Diaminopyrimidine nucleoside triphosphate. Reaction R05046 (folE), as in step 2 of module M00126.
Step 3: 2,5-Diaminopyrimidine nucleoside triphosphate <=> 2,5-Diamino-6-(5'-triphosphoryl-3',4'-trihydroxy-2'-oxopentyl)-amino-4-oxopyrimidine. Reaction R05048 (folE), as in step 3 of module M00126.
Step 4: 2,5-Diamino-6-(5'-triphosphoryl-3',4'-trihydroxy-2'-oxopentyl)-amino-4-oxopyrimidine <=> 7,8-Dihydroneopterin 3'-triphosphate. Reaction R04639 (folE), as in step 4 of module M00126.
Step 5: 7,8-Dihydroneopterin 3'-triphosphate <=> 6-Carboxy-5,6,7,8-tetrahydropterin. 7,8-Dihydroneopterin 3'-triphosphate + H2O <=> 6-Carboxy-5,6,7,8-tetrahydropterin + Acetaldehyde + Triphosphate (R09959, EC 4.1.2.50). Catalysed by 6-pyruvoyltetrahydropterin/6-carboxytetrahydropterin synthase: MG292_02060, MG292_05800.
Step 6: 6-Carboxy-5,6,7,8-tetrahydropterin <=> 7-Carboxy-7-carbaguanine. 6-Carboxy-5,6,7,8-tetrahydropterin <=> 7-Carboxy-7-carbaguanine + Ammonia (R10002, EC 4.3.99.3). Catalysed by 7-carboxy-7-deazaguanine synthase: MG292_05060.
Step 7: 7-Carboxy-7-carbaguanine <=> 7-Cyano-7-carbaguanine. Reaction R09978.
Step 8: 7-Cyano-7-carbaguanine <=> 7-Aminomethyl-7-carbaguanine. Reaction R07605.

Shikimate pathway, phosphoenolpyruvate + erythrose-4P => chorismate (module M00022, partly present):
Step 1: Phosphoenolpyruvate + D-Erythrose 4-phosphate <=> 2-Dehydro-3-deoxy-D-arabino-heptonate 7-phosphate. Reaction R01826.
Step 2: 2-Dehydro-3-deoxy-D-arabino-heptonate 7-phosphate <=> 3-Dehydroquinate. 2-Dehydro-3-deoxy-D-arabino-heptonate 7-phosphate <=> 3-Dehydroquinate + Orthophosphate (R03083, EC 4.2.3.4). Catalysed by 3-dehydroquinate synthase: aroB (MG292_08450).
Step 3: 3-Dehydroquinate <=> 3-Dehydroshikimate. 3-Dehydroquinate <=> 3-Dehydroshikimate + H2O (R03084, EC 4.2.1.10). Catalysed by 3-dehydroquinate dehydratase II: aroQ (MG292_10660).
Step 4: 3-Dehydroshikimate <=> Shikimate. Reaction R02413.
Step 5: Shikimate <=> Shikimate 3-phosphate. ATP + Shikimate <=> ADP + Shikimate 3-phosphate (R02412, EC 2.7.1.71). Catalysed by shikimate kinase: MG292_06950.
Step 6: Shikimate 3-phosphate <=> 5-O-(1-Carboxyvinyl)-3-phosphoshikimate. Phosphoenolpyruvate + Shikimate 3-phosphate <=> Orthophosphate + 5-O-(1-Carboxyvinyl)-3-phosphoshikimate (R03460, EC 2.5.1.19). Catalysed by 3-phosphoshikimate 1-carboxyvinyltransferase: aroA (MG292_04985).
Step 7: 5-O-(1-Carboxyvinyl)-3-phosphoshikimate <=> Chorismate. 5-O-(1-Carboxyvinyl)-3-phosphoshikimate <=> Chorismate + Orthophosphate (R01714, EC 4.2.3.5). Catalysed by chorismate synthase: aroC (MG292_09615).

C5 isoprenoid biosynthesis, mevalonate pathway (module M00095, partly present):
Step 1: Acetyl-CoA <=> Acetoacetyl-CoA. 2 Acetyl-CoA <=> CoA + Acetoacetyl-CoA (R00238, EC 2.3.1.16, 2.3.1.9). Catalysed by acetyl-CoA C-acetyltransferase: MG292_08110; acetyl-CoA acyltransferase: MG292_10225.
Step 2: Acetoacetyl-CoA + Acetyl-CoA <=> (S)-3-Hydroxy-3-methylglutaryl-CoA. (S)-3-Hydroxy-3-methylglutaryl-CoA + CoA <=> Acetyl-CoA + H2O + Acetoacetyl-CoA (R01978, EC 2.3.3.10). Catalysed by hydroxymethylglutaryl-CoA synthase: MG292_03810.
Step 3: (S)-3-Hydroxy-3-methylglutaryl-CoA <=> (R)-Mevalonate. Reaction R02082.
Step 4: (R)-Mevalonate <=> (R)-5-Phosphomevalonate. ATP + (R)-Mevalonate <=> ADP + (R)-5-Phosphomevalonate (R02245, EC 2.7.1.36). Catalysed by mevalonate kinase: MG292_04495.
Step 5: (R)-5-Phosphomevalonate <=> (R)-5-Diphosphomevalonate. Reaction R03245.
Step 6: (R)-5-Diphosphomevalonate <=> Isopentenyl diphosphate. ATP + (R)-5-Diphosphomevalonate <=> ADP + Orthophosphate + Isopentenyl diphosphate + CO2 (R01121, EC 4.1.1.33). Catalysed by diphosphomevalonate decarboxylase: MG292_04510.
Step 7: Isopentenyl diphosphate <=> Dimethylallyl diphosphate (R01123, EC 5.3.3.2). Catalysed by isopentenyl-diphosphate Delta-isomerase: idi (MG292_05795).

Pyrimidine deoxyribonucleotide biosynthesis, UDP => dTTP (module M00938, partly present):
Step 1: UDP <=> dUDP. Reaction R02018 (MG292_01610, MG292_01615), as in step 7 of module M00053.
Step 2: dUDP <=> dUTP. Reaction R02331 (MG292_07195), as in step 8 of module M00053.
Step 3: dUTP <=> dUMP. dUTP + H2O <=> dUMP + Diphosphate (R02100, EC 3.6.1.23). Catalysed by dUTP diphosphatase: dut (MG292_03080).
Step 4: dUMP <=> dTMP. dUMP + 5,10-Methylenetetrahydrofolate <=> Dihydrofolate + dTMP (R02101, EC 2.1.1.45). Catalysed by thymidylate synthase: MG292_04790.
Step 5: dTMP <=> dTDP. Reaction R02094.
Step 6: dTDP <=> dTTP. ATP + dTDP <=> ADP + dTTP (R02093, EC 2.7.4.6). Catalysed by nucleoside-diphosphate kinase: MG292_07195.

Pantothenate biosynthesis, valine/L-aspartate => pantothenate (module M00119, partly present):
Step 1: L-Valine <=> 3-Methyl-2-oxobutanoic acid. Reaction R01214 (MG292_10290, MG292_10710), as in step 5 of module M00019.
Step 2: 3-Methyl-2-oxobutanoic acid <=> 2-Dehydropantoate. 5,10-Methylenetetrahydrofolate + 3-Methyl-2-oxobutanoic acid + H2O <=> Tetrahydrofolate + 2-Dehydropantoate (R01226, EC 2.1.2.11). Catalysed by 3-methyl-2-oxobutanoate hydroxymethyltransferase: panB (MG292_09190).
Step 3: 2-Dehydropantoate <=> (R)-Pantoate. Reaction R02472.
Step 4: New starting compound: L-Aspartate <=> beta-Alanine. L-Aspartate <=> beta-Alanine + CO2 (R00489, EC 4.1.1.11). Catalysed by aspartate 1-decarboxylase: MG292_03900.
Step 5: (R)-Pantoate + beta-Alanine <=> Pantothenate. ATP + (R)-Pantoate + beta-Alanine <=> AMP + Diphosphate + Pantothenate (R02473, EC 6.3.2.1). Catalysed by pantoate--beta-alanine ligase: panC (MG292_03905).

UDP-MurNAc biosynthesis, Fru-6P => UDP-MurNAc (module M00995, partly present):
Step 1: D-Fructose 6-phosphate <=> D-Glucosamine 6-phosphate. L-Glutamine + D-Fructose 6-phosphate <=> L-Glutamate + D-Glucosamine 6-phosphate (R00768, EC 2.6.1.16). Catalysed by glutamine---fructose-6-phosphate transaminase (isomerizing): glmS (MG292_03925).
Step 2: D-Glucosamine 6-phosphate <=> alpha-D-Glucosamine 1-phosphate. Reaction R02060.
Step 3: alpha-D-Glucosamine 1-phosphate <=> N-Acetyl-alpha-D-glucosamine 1-phosphate. Reaction R05332.
Step 4: N-Acetyl-alpha-D-glucosamine 1-phosphate <=> UDP-N-acetyl-alpha-D-glucosamine. Reaction R00416.
Step 5: UDP-N-acetyl-alpha-D-glucosamine <=> UDP-N-acetyl-3-(1-carboxyvinyl)-D-glucosamine. Phosphoenolpyruvate + UDP-N-acetyl-alpha-D-glucosamine <=> UDP-N-acetyl-3-(1-carboxyvinyl)-D-glucosamine + Orthophosphate (R00660, EC 2.5.1.7). Catalysed by UDP-N-acetylglucosamine 1-carboxyvinyltransferase: murA (MG292_10670).
Step 6: UDP-N-acetyl-3-(1-carboxyvinyl)-D-glucosamine <=> UDP-N-acetylmuramate. UDP-N-acetylmuramate + NAD+ <=> UDP-N-acetyl-3-(1-carboxyvinyl)-D-glucosamine + NADH + H+ (R03191, EC 1.3.1.98). Catalysed by UDP-N-acetylmuramate dehydrogenase: murB (MG292_10975). Alternatively: UDP-N-acetylmuramate + NADP+ <=> UDP-N-acetyl-3-(1-carboxyvinyl)-D-glucosamine + NADPH + H+ (R03192, EC 1.3.1.98). Catalysed by UDP-N-acetylmuramate dehydrogenase: murB.

Phenylalanine biosynthesis, chorismate => phenylpyruvate => phenylalanine (module M00024, partly present):
Step 1: Chorismate <=> Prephenate (R01715, EC 5.4.99.5). Catalysed by chorismate mutase: MG292_04965.
Step 2: Prephenate <=> Phenylpyruvate. Prephenate <=> Phenylpyruvate + H2O + CO2 (R01373, EC 4.2.1.51). Catalysed by prephenate dehydratase: MG292_04950.
Step 3: Phenylpyruvate <=> L-Phenylalanine. L-Phenylalanine + 2-Oxoglutarate <=> Phenylpyruvate + L-Glutamate (R00694, EC 2.6.1.1, 2.6.1.9). Catalysed by aspartate aminotransferase: MG292_01110, MG292_11085; histidinol-phosphate aminotransferase: hisC.

Tyrosine biosynthesis, chorismate => HPP => tyrosine (module M00025, partly present):
Step 1: Chorismate <=> Prephenate. Reaction R01715 (MG292_04965), as in step 1 of module M00024.
Step 2: Prephenate <=> 3-(4-Hydroxyphenyl)pyruvate. Prephenate + NAD+ <=> 3-(4-Hydroxyphenyl)pyruvate + CO2 + NADH + H+ (R01728, EC 1.3.1.12). Catalysed by prephenate dehydrogenase: MG292_04960.
Step 3: 3-(4-Hydroxyphenyl)pyruvate <=> L-Tyrosine. L-Tyrosine + 2-Oxoglutarate <=> 3-(4-Hydroxyphenyl)pyruvate + L-Glutamate (R00734, EC 2.6.1.1, 2.6.1.9). Catalysed by aspartate aminotransferase: MG292_01110, MG292_11085; histidinol-phosphate aminotransferase: hisC.

C1-unit interconversion, prokaryotes (module M00140, partly present):
Step 1: Tetrahydrofolate <=> 5,10-Methylenetetrahydrofolate. 5,10-Methylenetetrahydrofolate + Glycine + H2O <=> Tetrahydrofolate + L-Serine (R00945, EC 2.1.2.1). Catalysed by glycine hydroxymethyltransferase: MG292_09525.
Step 2: 5,10-Methylenetetrahydrofolate <=> 5,10-Methenyltetrahydrofolate. 5,10-Methylenetetrahydrofolate + NADP+ <=> 5,10-Methenyltetrahydrofolate + NADPH (R01220, EC 1.5.1.5). Catalysed by methylenetetrahydrofolate dehydrogenase (NADP+) / methenyltetrahydrofolate cyclohydrolase: MG292_05900.
Step 3: 5,10-Methenyltetrahydrofolate <=> 10-Formyltetrahydrofolate. 5,10-Methenyltetrahydrofolate + H2O <=> 10-Formyltetrahydrofolate + H+ (R01655, EC 3.5.4.9). Catalysed by methylenetetrahydrofolate dehydrogenase (NADP+) / methenyltetrahydrofolate cyclohydrolase: MG292_05900.
Step 4: 10-Formyltetrahydrofolate <=> Tetrahydrofolate. Reaction R00943.

C4-dicarboxylic acid cycle, phosphoenolpyruvate carboxykinase type (module M00170, partly present):
Step 1: Phosphoenolpyruvate <=> Oxaloacetate. Reaction R00345 (MG292_08420), as in step 3 of module M00173.
Step 2: Oxaloacetate <=> L-Aspartate. L-Aspartate + 2-Oxoglutarate <=> Oxaloacetate + L-Glutamate (R00355, EC 2.6.1.1). Catalysed by aspartate aminotransferase: MG292_01110, MG292_11085.
Step 3: L-Aspartate <=> Oxaloacetate. Reaction R00355 (MG292_01110, MG292_11085), as in step 2 of module M00170.
Step 4: Oxaloacetate <=> Phosphoenolpyruvate. ATP + Oxaloacetate <=> ADP + Phosphoenolpyruvate + CO2 (R00341, EC 4.1.1.49). Catalysed by phosphoenolpyruvate carboxykinase (ATP): pckA (MG292_08690).

Propanoyl-CoA metabolism, propanoyl-CoA => succinyl-CoA (module M00741, partly present):
Step 1: Propanoyl-CoA <=> (S)-Methylmalonyl-CoA. ATP + Propanoyl-CoA + HCO3- <=> ADP + Orthophosphate + (S)-Methylmalonyl-CoA (R01859, EC 6.4.1.3). Catalysed by propionyl-CoA carboxylase beta subunit: MG292_07230.
Step 2: (S)-Methylmalonyl-CoA <=> (R)-Methylmalonyl-CoA. (R)-Methylmalonyl-CoA <=> (S)-Methylmalonyl-CoA (R02765, EC 5.1.99.1). Catalysed by methylmalonyl-CoA/ethylmalonyl-CoA epimerase: mce (MG292_03840).
Step 3: (R)-Methylmalonyl-CoA <=> Succinyl-CoA (R00833, EC 5.4.99.2). Catalysed by methylmalonyl-CoA mutase: MG292_00035, scpA (MG292_00040).

Lutein biosynthesis, plants, lycopene => lutein (module M01040, partly present):
Step 1: Lycopene <=> delta-Carotene. Reaction R06963.
Step 2: delta-Carotene <=> alpha-Carotene (R06962, EC 5.5.1.19). Catalysed by lycopene beta-cyclase: MG292_03435.
Step 3: alpha-Carotene <=> Zeinoxanthin. alpha-Carotene + 2 Reduced ferredoxin + H+ + Oxygen <=> Zeinoxanthin + 2 Oxidized ferredoxin + H2O (R07530, EC 1.14.15.24). Catalysed by beta-carotene 3-hydroxylase: MG292_10520.
Step 4: Zeinoxanthin <=> Lutein. Reaction R07531.

Further reactions:
(S)-3-Hydroxyhexadecanoyl-CoA <=> 3-Oxopalmitoyl-CoA. (S)-3-Hydroxyhexadecanoyl-CoA + NAD+ <=> 3-Oxopalmitoyl-CoA + NADH + H+ (R04737, EC 1.1.1.35). Catalysed by 3-hydroxyacyl-CoA dehydrogenase: MG292_10220.
3-Oxopalmitoyl-CoA <=> Tetradecanoyl-CoA + Acetyl-CoA. Tetradecanoyl-CoA + Acetyl-CoA <=> CoA + 3-Oxopalmitoyl-CoA (R03991, EC 2.3.1.16). Catalysed by acetyl-CoA acyltransferase: MG292_10225.
(S)-3-Hydroxytetradecanoyl-CoA <=> 3-Oxotetradecanoyl-CoA. (S)-3-Hydroxytetradecanoyl-CoA + NAD+ <=> 3-Oxotetradecanoyl-CoA + NADH (R04739, EC 1.1.1.35). Catalysed by 3-hydroxyacyl-CoA dehydrogenase: MG292_10220.
3-Oxotetradecanoyl-CoA <=> Lauroyl-CoA + Acetyl-CoA. Lauroyl-CoA + Acetyl-CoA <=> CoA + 3-Oxotetradecanoyl-CoA (R03858, EC 2.3.1.16). Catalysed by acetyl-CoA acyltransferase: MG292_10225.
(S)-3-Hydroxydodecanoyl-CoA <=> 3-Oxododecanoyl-CoA. (S)-3-Hydroxydodecanoyl-CoA + NAD+ <=> 3-Oxododecanoyl-CoA + NADH + H+ (R04741, EC 1.1.1.35). Catalysed by 3-hydroxyacyl-CoA dehydrogenase: MG292_10220.
3-Oxododecanoyl-CoA <=> Decanoyl-CoA + Acetyl-CoA. Decanoyl-CoA + Acetyl-CoA <=> CoA + 3-Oxododecanoyl-CoA (R04742, EC 2.3.1.16). Catalysed by acetyl-CoA acyltransferase: MG292_10225.
(S)-Hydroxydecanoyl-CoA <=> 3-Oxodecanoyl-CoA. (S)-Hydroxydecanoyl-CoA + NAD+ <=> 3-Oxodecanoyl-CoA + NADH + H+ (R04743, EC 1.1.1.35). Catalysed by 3-hydroxyacyl-CoA dehydrogenase: MG292_10220.
3-Oxodecanoyl-CoA <=> Octanoyl-CoA + Acetyl-CoA. Octanoyl-CoA + Acetyl-CoA <=> CoA + 3-Oxodecanoyl-CoA (R03778, EC 2.3.1.16). Catalysed by acetyl-CoA acyltransferase: MG292_10225.
(S)-3-Hydroxyoctanoyl-CoA <=> 3-Oxooctanoyl-CoA. (S)-3-Hydroxyoctanoyl-CoA + NAD+ <=> 3-Oxooctanoyl-CoA + NADH + H+ (R04745, EC 1.1.1.35). Catalysed by 3-hydroxyacyl-CoA dehydrogenase: MG292_10220.
3-Oxooctanoyl-CoA <=> Hexanoyl-CoA + Acetyl-CoA. Hexanoyl-CoA + Acetyl-CoA <=> CoA + 3-Oxooctanoyl-CoA (R04747, EC 2.3.1.16). Catalysed by acetyl-CoA acyltransferase: MG292_10225.
(S)-Hydroxyhexanoyl-CoA <=> 3-Oxohexanoyl-CoA. (S)-Hydroxyhexanoyl-CoA + NAD+ <=> 3-Oxohexanoyl-CoA + NADH + H+ (R04748, EC 1.1.1.35). Catalysed by 3-hydroxyacyl-CoA dehydrogenase: MG292_10220.
3-Oxohexanoyl-CoA <=> Butanoyl-CoA + Acetyl-CoA. Acetyl-CoA + Butanoyl-CoA <=> CoA + 3-Oxohexanoyl-CoA (R01177, EC 2.3.1.16, 2.3.1.9). Catalysed by acetyl-CoA C-acetyltransferase: MG292_08110; acetyl-CoA acyltransferase: MG292_10225.
Crotonoyl-CoA <=> (S)-3-Hydroxybutanoyl-CoA. (S)-3-Hydroxybutanoyl-CoA <=> Crotonoyl-CoA + H2O (R03026, EC 4.2.1.150). Catalysed by short-chain-enoyl-CoA hydratase: MG292_03275.
(S)-3-Hydroxybutanoyl-CoA <=> Acetoacetyl-CoA. (S)-3-Hydroxybutanoyl-CoA + NAD+ <=> Acetoacetyl-CoA + NADH + H+ (R01975, EC 1.1.1.35). Catalysed by 3-hydroxyacyl-CoA dehydrogenase: MG292_10220.
